Microbial metabolism in diverse environments - Streptomyces violaceus (part 3 of 3)
KEGG pathway sjn01120
Organism: Streptomyces violaceus (Prokaryotes > Bacteria > Actinomycetota > Streptomyces)
Genes are placed on KEGG's reference pathway by orthology. The organism may not use every step.

Further reactions:
- Butanoyl-CoA <=> Crotonoyl-CoA. Butanoyl-CoA + NADP+ <=> Crotonoyl-CoA + NADPH + H+ (R09738, EC 1.3.1.86). Catalysed by crotonyl-CoA reductase: ccrA (RI060_07355).
- myo-Inositol <=> 2,4,6/3,5-Pentahydroxycyclohexanone. myo-Inositol + NAD+ <=> 2,4,6/3,5-Pentahydroxycyclohexanone + NADH + H+ (R01183, EC 1.1.1.18). Catalysed by myo-inositol 2-dehydrogenase / D-chiro-inositol 1-dehydrogenase: RI060_01980, RI060_05300, RI060_05315, RI060_07825, RI060_42060.
- 2,4,6/3,5-Pentahydroxycyclohexanone <=> 3D-3,5/4-Trihydroxycyclohexane-1,2-dione. 2,4,6/3,5-Pentahydroxycyclohexanone <=> 3D-3,5/4-Trihydroxycyclohexane-1,2-dione + H2O (R02782, EC 4.2.1.44). Catalysed by inosose dehydratase: RI060_01970, RI060_05320.
- 3D-3,5/4-Trihydroxycyclohexane-1,2-dione <=> 5-Deoxy-D-glucuronate. 3D-3,5/4-Trihydroxycyclohexane-1,2-dione + H2O <=> 5-Deoxy-D-glucuronate (R08603, EC 3.7.1.22). Catalysed by 3D-(3,5/4)-trihydroxycyclohexane-1,2-dione acylhydrolase (decyclizing): iolD (RI060_05355), iolD (RI060_27275).
- 5-Deoxy-D-glucuronate <=> 2-Deoxy-5-keto-D-gluconic acid (R08503, EC 5.3.1.30). Catalysed by 5-deoxy-glucuronate isomerase: iolB (RI060_05350).
- 2-Deoxy-5-keto-D-gluconic acid <=> 2-Deoxy-5-keto-D-gluconic acid 6-phosphate. 2-Deoxy-5-keto-D-gluconic acid + ATP <=> 2-Deoxy-5-keto-D-gluconic acid 6-phosphate + ADP (R05661, EC 2.7.1.92). Catalysed by 5-dehydro-2-deoxygluconokinase: iolC (RI060_05340), iolC (RI060_27260).
- Benzoyl phosphate <=> Benzoate. Benzoyl phosphate + H2O <=> Benzoate + Orthophosphate (R01421, EC 3.6.1.7). Catalysed by acylphosphatase: RI060_11605.
- Cholesterol <=> Cholest-4-en-3-one. Cholesterol + Oxygen <=> Cholest-4-en-3-one + Hydrogen peroxide (R01459, EC 1.1.3.6). Catalysed by cholesterol oxidase: RI060_15820, RI060_31290.
- Cholest-4-en-3-one <=> Delta4-Dafachronic acid. Cholest-4-en-3-one + 6 Reduced ferredoxin + 6 H+ + 3 Oxygen <=> Delta4-Dafachronic acid + 6 Oxidized ferredoxin + 4 H2O (R11357, EC 1.14.15.29). Catalysed by cholest-4-en-3-one 26-monooxygenase: RI060_29995.
- Delta4-Dafachronic acid <=> (25S)-3-Oxocholest-4-en-26-oyl-CoA. ATP + Delta4-Dafachronic acid + CoA <=> AMP + Diphosphate + (25S)-3-Oxocholest-4-en-26-oyl-CoA (R10770, EC 6.2.1.42). Catalysed by 3-oxocholest-4-en-26-oate---CoA ligase: RI060_40540.
- (25S)-3-Oxocholest-4-en-26-oyl-CoA <=> 3-Oxocholest-4,24-dien-26-oyl-CoA. (25S)-3-Oxocholest-4-en-26-oyl-CoA + Acceptor <=> 3-Oxocholest-4,24-dien-26-oyl-CoA + Reduced acceptor (R13463, EC 1.3.99.-). Catalysed by 3-oxocholest-4-en-26-oyl-CoA dehydrogenase alpha subunit: RI060_40350; 3-oxocholest-4-en-26-oyl-CoA dehydrogenase beta subunit: RI060_20715.
- (25R)-3-Oxocholest-4-en-26-oate <=> (25R)-3-Oxocholest-4-en-26-oyl-CoA. (25R)-3-Oxocholest-4-en-26-oate + ATP + CoA <=> (25R)-3-Oxocholest-4-en-26-oyl-CoA + AMP + Diphosphate (R13461, EC 6.2.1.42). Catalysed by 3-oxocholest-4-en-26-oate---CoA ligase: RI060_40540.
- Pyridoxine <=> Pyridoxal. Pyridoxine + NADP+ <=> Pyridoxal + NADPH + H+ (R01708, EC 1.1.1.65). Catalysed by pyridoxine 4-dehydrogenase: RI060_01925, RI060_18420, RI060_40695.
- Pyridoxamine <=> Pyridoxal. Pyridoxamine + H2O + Oxygen <=> Pyridoxal + Ammonia + Hydrogen peroxide (R01710, EC 1.4.3.5). Catalysed by pyridoxamine 5'-phosphate oxidase: pdxH (RI060_23910), RI060_24140.
- Pyridoxine <=> Pyridoxal. Pyridoxine + Oxygen <=> Pyridoxal + Hydrogen peroxide (R01711, EC 1.4.3.5). Catalysed by pyridoxamine 5'-phosphate oxidase: pdxH, RI060_24140.
- L-Homoserine <=> O-Phospho-L-homoserine. ATP + L-Homoserine <=> ADP + O-Phospho-L-homoserine (R01771, EC 2.7.1.39). Catalysed by homoserine kinase: thrB (RI060_12890).
- O-Phospho-L-homoserine <=> L-Threonine. O-Phospho-L-homoserine + H2O <=> L-Threonine + Orthophosphate (R01466, EC 4.2.3.1). Catalysed by threonine synthase: thrC (RI060_12895), thrC (RI060_23475).
- L-Threonine <=> Glycine. L-Threonine <=> Glycine + Acetaldehyde (R00751, EC 4.1.2.48). Catalysed by threonine aldolase: RI060_04875, RI060_38135, RI060_41805.
- L-Homoserine <=> L-Aspartate 4-semialdehyde. L-Homoserine + NAD+ <=> L-Aspartate 4-semialdehyde + NADH + H+ (R01773, EC 1.1.1.3). Catalysed by homoserine dehydrogenase: RI060_12900.
- L-Homoserine <=> L-Aspartate 4-semialdehyde. L-Homoserine + NADP+ <=> L-Aspartate 4-semialdehyde + NADPH + H+ (R01775, EC 1.1.1.3). Catalysed by homoserine dehydrogenase: RI060_12900.
- Androstenedione <=> Androsta-1,4-diene-3,17-dione. Androstenedione + Acceptor <=> Androsta-1,4-diene-3,17-dione + Reduced acceptor (R09884, EC 1.3.99.4). Catalysed by 3-oxosteroid 1-dehydrogenase: kstD (RI060_17280).
- 3-[(3aS,4S,7aS)-7a-Methyl-1,5-dioxo-octahydro-1H-inden-4-yl]propanoate <=> 3-[(3aS,4S,7aS)-7a-Methyl-1,5-dioxo-octahydro-1H-inden-4-yl]propanoyl-CoA. ATP + 3-[(3aS,4S,7aS)-7a-Methyl-1,5-dioxo-octahydro-1H-inden-4-yl]propanoate + CoA <=> AMP + Diphosphate + 3-[(3aS,4S,7aS)-7a-Methyl-1,5-dioxo-octahydro-1H-inden-4-yl]propanoyl-CoA (R10769, EC 6.2.1.41). Catalysed by HIP---CoA ligase: RI060_24210.
- Pectin <=> Pectate. Pectin + n H2O <=> n Methanol + Pectate (R02362, EC 3.1.1.11). Catalysed by pectinesterase: RI060_22835, RI060_32855, RI060_32875.
- Pectate <=> 4-(4-Deoxy-alpha-D-gluc-4-enuronosyl)-D-galacturonate. Pectate <=> 4-(4-Deoxy-alpha-D-gluc-4-enuronosyl)-D-galacturonate + Pectate (R02361, EC 4.2.2.2). Catalysed by pectate lyase: RI060_32835, RI060_32870, RI060_32885, RI060_38025; pectate lyase: RI060_32905, RI060_38020.
- L-Rhamnose <=> L-Rhamnulose (R02437, EC 5.3.1.14). Catalysed by L-rhamnose isomerase / sugar isomerase: rhaI (RI060_02890).
- L-Rhamnulose <=> L-Rhamnulose 1-phosphate. ATP + L-Rhamnulose <=> ADP + L-Rhamnulose 1-phosphate (R03014, EC 2.7.1.5). Catalysed by rhamnulokinase: RI060_02900.
- D-Mannonate <=> D-Fructuronate. D-Mannonate + NAD+ <=> D-Fructuronate + NADH + H+ (R02454, EC 1.1.1.57). Catalysed by fructuronate reductase: RI060_28875.
- (4R,7R)-4-Isopropenyl-7-methyl-2-oxo-oxepanone <=> (3R)-6-Hydroxy-3-isopropenyl-heptanoate. (4R,7R)-4-Isopropenyl-7-methyl-2-oxo-oxepanone + H2O <=> (3R)-6-Hydroxy-3-isopropenyl-heptanoate (R06390, EC 3.1.1.83). Catalysed by epsilon-lactone hydrolase: RI060_17530.
- epsilon-Caprolactone <=> 6-Hydroxyhexanoic acid. epsilon-Caprolactone + H2O <=> 6-Hydroxyhexanoic acid (R03751, EC 3.1.1.17, 3.1.1.83). Catalysed by gluconolactonase: RI060_24215; epsilon-lactone hydrolase: RI060_17530.
- N-Succinyl-LL-2,6-diaminoheptanedioate <=> LL-2,6-Diaminoheptanedioate. N-Succinyl-LL-2,6-diaminoheptanedioate + H2O <=> Succinate + LL-2,6-Diaminoheptanedioate (R02734, EC 3.5.1.18). Catalysed by succinyl-diaminopimelate desuccinylase: dapE (RI060_14095).
- LL-2,6-Diaminoheptanedioate <=> meso-2,6-Diaminoheptanedioate (R02735, EC 5.1.1.7). Catalysed by diaminopimelate epimerase: dapF (RI060_10640).
- meso-2,6-Diaminoheptanedioate <=> L-Lysine. meso-2,6-Diaminoheptanedioate <=> L-Lysine + CO2 (R00451, EC 4.1.1.20). Catalysed by diaminopimelate decarboxylase: RI060_03020, RI060_09760, lysA (RI060_12905), RI060_25380.
- L-Fuculose 1-phosphate <=> (S)-Lactaldehyde + Glycerone phosphate. L-Fuculose 1-phosphate <=> Glycerone phosphate + (S)-Lactaldehyde (R02262, EC 4.1.2.17). Catalysed by L-fuculose-phosphate aldolase: RI060_33085.
- D-Fructose <=> D-Fructose 1-phosphate. Protein N(pi)-phospho-L-histidine + D-Fructose <=> Protein histidine + D-Fructose 1-phosphate (R03232, EC 2.7.1.202). Catalysed by fructose PTS system EIIBC or EIIC component: RI060_24725.
- 2-Carboxy-2,5-dihydro-5-oxofuran-2-acetate <=> 3-Carboxy-cis,cis-muconate (R03307, EC 5.5.1.2). Catalysed by 3-carboxy-cis,cis-muconate cycloisomerase: pcaB (RI060_06085).
- 2-Carboxy-2,5-dihydro-5-oxofuran-2-acetate <=> 2-Oxo-2,3-dihydrofuran-5-acetate. 2-Carboxy-2,5-dihydro-5-oxofuran-2-acetate <=> 2-Oxo-2,3-dihydrofuran-5-acetate + CO2 (R03470, EC 4.1.1.44). Catalysed by 3-oxoadipate enol-lactonase / 4-carboxymuconolactone decarboxylase: pcaD, pcaC.
- D-Allose 6-phosphate <=> D-Allulose 6-phosphate (R09030, EC 5.3.1.6). Catalysed by ribose 5-phosphate isomerase B: RI060_27835, RI060_36565.
- 3-Hydroxy-3-(4-methylpent-3-en-1-yl)glutaryl-CoA <=> 7-Methyl-3-oxo-6-octenoyl-CoA. 3-Hydroxy-3-(4-methylpent-3-en-1-yl)glutaryl-CoA <=> 7-Methyl-3-oxo-6-octenoyl-CoA + Acetate (R08090, EC 4.1.3.4). Catalysed by hydroxymethylglutaryl-CoA lyase: RI060_26970.
- 7-Methyl-3-oxo-6-octenoyl-CoA <=> 5-Methylhex-4-enoyl-CoA + Acetyl-CoA. 7-Methyl-3-oxo-6-octenoyl-CoA + CoA <=> 5-Methylhex-4-enoyl-CoA + Acetyl-CoA (R08091, EC 2.3.1.16). Catalysed by acetyl-CoA acyltransferase: RI060_03550, RI060_29990, RI060_31895, RI060_09455, RI060_35940.
- (2E)-5-Methylhexa-2,4-dienoyl-CoA <=> 3-Hydroxy-5-methylhex-4-enoyl-CoA. (2E)-5-Methylhexa-2,4-dienoyl-CoA + H2O <=> 3-Hydroxy-5-methylhex-4-enoyl-CoA (R08093, EC 4.2.1.17). Catalysed by enoyl-CoA hydratase: RI060_12320; 3-hydroxyacyl-CoA dehydrogenase / enoyl-CoA hydratase / 3-hydroxybutyryl-CoA epimerase: RI060_05910.
- 3-Hydroxy-5-methylhex-4-enoyl-CoA <=> 5-Methyl-3-oxo-4-hexenoyl-CoA. 3-Hydroxy-5-methylhex-4-enoyl-CoA + NAD+ <=> 5-Methyl-3-oxo-4-hexenoyl-CoA + NADH + H+ (R08094, EC 1.1.1.35). Catalysed by 3-hydroxyacyl-CoA dehydrogenase / enoyl-CoA hydratase / 3-hydroxybutyryl-CoA epimerase: RI060_05910.
- 5-Methyl-3-oxo-4-hexenoyl-CoA <=> 3-Methylcrotonyl-CoA. 5-Methyl-3-oxo-4-hexenoyl-CoA + CoA <=> 3-Methylcrotonyl-CoA + Acetyl-CoA (R08095, EC 2.3.1.16). Catalysed by acetyl-CoA acyltransferase: RI060_03550, RI060_29990, RI060_31895, RI060_09455, RI060_35940.
- 2-Chloromaleylacetate <=> 2-Maleylacetate. 2-Chloromaleylacetate + NADH <=> 2-Maleylacetate + NAD+ + Cl- (R05355, EC 1.3.1.32). Catalysed by maleylacetate reductase: RI060_06600.
- O-Phospho-L-serine <=> 3-Phosphonooxypyruvate. O-Phospho-L-serine + 2-Oxoglutarate <=> 3-Phosphonooxypyruvate + L-Glutamate (R04173, EC 2.6.1.52). Catalysed by phosphoserine aminotransferase: serC (RI060_23805).
- 2,3,4,5-Tetrahydrodipicolinate <=> (2S,4S)-4-Hydroxy-2,3,4,5-tetrahydrodipicolinate. 2,3,4,5-Tetrahydrodipicolinate + NAD+ + H2O <=> (2S,4S)-4-Hydroxy-2,3,4,5-tetrahydrodipicolinate + NADH + H+ (R04198, EC 1.17.1.8). Catalysed by 4-hydroxy-tetrahydrodipicolinate reductase: dapB (RI060_10940).
- 2,3,4,5-Tetrahydrodipicolinate <=> (2S,4S)-4-Hydroxy-2,3,4,5-tetrahydrodipicolinate. 2,3,4,5-Tetrahydrodipicolinate + NADP+ + H2O <=> (2S,4S)-4-Hydroxy-2,3,4,5-tetrahydrodipicolinate + NADPH + H+ (R04199, EC 1.17.1.8). Catalysed by 4-hydroxy-tetrahydrodipicolinate reductase: dapB.
- Protoanemonin <=> cis-Acetylacrylate. Protoanemonin + H2O <=> cis-Acetylacrylate (R05510, EC 3.1.1.45). Catalysed by carboxymethylenebutenolidase: RI060_41355.
- 2-Bromomaleylacetate <=> 2-Maleylacetate. 2-Bromomaleylacetate + NADH + H+ <=> 2-Maleylacetate + NAD+ + Bromide (R07781, EC 1.3.1.32). Catalysed by maleylacetate reductase: RI060_06600.
- 2,3,4,5-Tetrahydrodipicolinate <=> N-Succinyl-2-L-amino-6-oxoheptanedioate. Succinyl-CoA + 2,3,4,5-Tetrahydrodipicolinate + H2O <=> CoA + N-Succinyl-2-L-amino-6-oxoheptanedioate (R04365, EC 2.3.1.117). Catalysed by 2,3,4,5-tetrahydropyridine-2,6-dicarboxylate N-succinyltransferase: dapD (RI060_32630).
- N-Succinyl-LL-2,6-diaminoheptanedioate <=> N-Succinyl-2-L-amino-6-oxoheptanedioate. N-Succinyl-LL-2,6-diaminoheptanedioate + 2-Oxoglutarate <=> N-Succinyl-2-L-amino-6-oxoheptanedioate + L-Glutamate (R04475, EC 2.6.1.17). Catalysed by acetylornithine/N-succinyldiaminopimelate aminotransferase: RI060_34580; N-succinyldiaminopimelate aminotransferase: RI060_19190.
- cis-4-Carboxymethylenebut-2-en-4-olide <=> 2-Maleylacetate. cis-4-Carboxymethylenebut-2-en-4-olide + H2O <=> 2-Maleylacetate (R03893, EC 3.1.1.45). Catalysed by carboxymethylenebutenolidase: RI060_41355.
- Parathion <=> Paraoxon. Parathion + [Reduced NADPH---hemoprotein reductase] + Oxygen <=> Paraoxon + [Oxidized NADPH---hemoprotein reductase] + Sulfur + H2O (R05259, EC 1.14.14.1). Catalysed by cytochrome P450 / NADPH-cytochrome P450 reductase: RI060_02790.
- Chloroacetaldehyde <=> Chloroacetic acid. Chloroacetaldehyde + NAD+ + H2O <=> Chloroacetic acid + NADH + H+ (R05286, EC 1.2.1.3). Catalysed by aldehyde dehydrogenase (NAD+): RI060_03500, RI060_15115, RI060_18435, RI060_30060, RI060_33875, RI060_39640.
- Chloroacetic acid <=> Glycolate. Chloroacetic acid + H2O <=> Glycolate + Hydrochloric acid (R05287, EC 3.8.1.2). Catalysed by 2-haloacid dehalogenase: RI060_30535, RI060_39650, RI060_40420.
- trans-3-Chloro-2-propene-1-ol <=> trans-3-Chloroallyl aldehyde. trans-3-Chloro-2-propene-1-ol + NAD+ <=> trans-3-Chloroallyl aldehyde + NADH + H+ (R05233, EC 1.1.1.1). Catalysed by S-(hydroxymethyl)glutathione dehydrogenase / alcohol dehydrogenase: RI060_30145, RI060_33880; alcohol dehydrogenase, propanol-preferring: RI060_39975.
- trans-3-Chloroallyl aldehyde <=> trans-3-Chloroacrylic acid. trans-3-Chloroallyl aldehyde + H2O <=> trans-3-Chloroacrylic acid + 2 H+ (R05237, EC 1.2.1.3). Catalysed by aldehyde dehydrogenase (NAD+): RI060_03500, RI060_15115, RI060_18435, RI060_30060, RI060_33875, RI060_39640.
- cis-3-Chloro-2-propene-1-ol <=> cis-3-Chloroallyl aldehyde. cis-3-Chloro-2-propene-1-ol + NAD+ <=> cis-3-Chloroallyl aldehyde + NADH + H+ (R05234, EC 1.1.1.1). Catalysed by S-(hydroxymethyl)glutathione dehydrogenase / alcohol dehydrogenase: RI060_30145, RI060_33880; alcohol dehydrogenase, propanol-preferring: RI060_39975.
- cis-3-Chloroallyl aldehyde <=> cis-3-Chloroacrylic acid. cis-3-Chloroallyl aldehyde + H2O <=> cis-3-Chloroacrylic acid + 2 H+ (R05238, EC 1.2.1.3). Catalysed by aldehyde dehydrogenase (NAD+): RI060_03500, RI060_15115, RI060_18435, RI060_30060, RI060_33875, RI060_39640.
- 2,4-Dichlorophenol <=> 3,5-Dichlorocatechol. 2,4-Dichlorophenol + Oxygen + NADPH + H+ <=> 3,5-Dichlorocatechol + NADP+ + H2O (R03997, EC 1.14.13.20). Catalysed by 2,4-dichlorophenol 6-monooxygenase: RI060_06610.
- Benzoylacetyl-CoA <=> Benzoyl-CoA. Benzoylacetyl-CoA + CoA <=> Benzoyl-CoA + Acetyl-CoA (R05506, EC 2.3.1.16). Catalysed by acetyl-CoA acyltransferase: RI060_03550, RI060_29990, RI060_31895, RI060_09455, RI060_35940.
- 3-(3-Hydroxyphenyl)propanoic acid <=> 3-(2,3-Dihydroxyphenyl)propanoate. 3-(3-Hydroxyphenyl)propanoic acid + Oxygen + NADH + H+ <=> 3-(2,3-Dihydroxyphenyl)propanoate + H2O + NAD+ (R06786, EC 1.14.13.127). Catalysed by 3-(3-hydroxy-phenyl)propionate hydroxylase: RI060_10755, RI060_15540, RI060_30290.
- Phenylpropanoate <=> cis-3-(Carboxy-ethyl)-3,5-cyclo-hexadiene-1,2-diol. Phenylpropanoate + Oxygen + NADH + H+ <=> cis-3-(Carboxy-ethyl)-3,5-cyclo-hexadiene-1,2-diol + NAD+ (R06782, EC 1.14.12.19). Catalysed by 3-phenylpropionate/trans-cinnamate dioxygenase ferredoxin reductase component: RI060_28935, RI060_31415; 3-phenylpropionate/trans-cinnamate dioxygenase ferredoxin component: RI060_32590, RI060_38985.
- 4-Chlorophenol <=> 4-Chlorocatechol. 4-Chlorophenol + Oxygen + NADPH + H+ <=> 4-Chlorocatechol + NADP+ + H2O (R05441, EC 1.14.13.20). Catalysed by 2,4-dichlorophenol 6-monooxygenase: RI060_06610.
- cis-2-Chloro-4-carboxymethylenebut-2-en-1,4-olide <=> 2-Chloromaleylacetate. cis-2-Chloro-4-carboxymethylenebut-2-en-1,4-olide + H2O <=> 2-Chloromaleylacetate (R05511, EC 3.1.1.45). Catalysed by carboxymethylenebutenolidase: RI060_41355.
- trans-4-Carboxymethylenebut-2-en-4-olide <=> 2-Maleylacetate. trans-4-Carboxymethylenebut-2-en-4-olide + H2O <=> 2-Maleylacetate (R06838, EC 3.1.1.45). Catalysed by carboxymethylenebutenolidase: RI060_41355.
- D-Mannonate <=> 2-Dehydro-3-deoxy-D-gluconate. D-Mannonate <=> 2-Dehydro-3-deoxy-D-gluconate + H2O (R05606, EC 4.2.1.8). Catalysed by mannonate dehydratase: RI060_28870.
- (4S,7R)-4-Isopropenyl-7-methyl-2-oxo-oxepanone <=> (3S)-6-Hydroxy-3-isopropenyl-heptanoate. (4S,7R)-4-Isopropenyl-7-methyl-2-oxo-oxepanone + H2O <=> (3S)-6-Hydroxy-3-isopropenyl-heptanoate (R06392, EC 3.1.1.83). Catalysed by epsilon-lactone hydrolase: RI060_17530.
- 2,5-Dichloro-carboxymethylenebut-2-en-4-olide <=> 2,5-Dichloro-4-oxohex-2-enedioate. 2,5-Dichloro-carboxymethylenebut-2-en-4-olide + H2O <=> 2,5-Dichloro-4-oxohex-2-enedioate (R06835, EC 3.1.1.45). Catalysed by carboxymethylenebutenolidase: RI060_41355.
- 2,5-Dichloro-4-oxohex-2-enedioate <=> 2-Chloro-3-oxoadipate. 2,5-Dichloro-4-oxohex-2-enedioate + 2 NADH + 2 H+ <=> 2-Chloro-3-oxoadipate + Hydrochloric acid + 2 NAD+ (R06848, EC 1.3.1.32). Catalysed by maleylacetate reductase: RI060_06600.
- 1-Hydroxymethylnaphthalene <=> 1-Naphthaldehyde. 1-Hydroxymethylnaphthalene + NAD+ <=> 1-Naphthaldehyde + NADH + H+ (R06917, EC 1.1.1.1). Catalysed by S-(hydroxymethyl)glutathione dehydrogenase / alcohol dehydrogenase: RI060_30145, RI060_33880; alcohol dehydrogenase, propanol-preferring: RI060_39975.
- (2-Naphthyl)methanol <=> 2-Naphthaldehyde. (2-Naphthyl)methanol + NAD+ <=> 2-Naphthaldehyde + NADH + H+ (R06927, EC 1.1.1.1). Catalysed by S-(hydroxymethyl)glutathione dehydrogenase / alcohol dehydrogenase: RI060_30145, RI060_33880; alcohol dehydrogenase, propanol-preferring: RI060_39975.
- 2-Phenylacetamide <=> Phenylacetic acid. 2-Phenylacetamide + H2O <=> Phenylacetic acid + Ammonia (R02540, EC 3.5.1.4). Catalysed by amidase: RI060_04000, RI060_04285, RI060_16680, RI060_39360.
- Benzamide <=> Benzoate. Benzamide + H2O <=> Benzoate + Ammonia (R05590, EC 3.5.1.4). Catalysed by amidase: RI060_04000, RI060_04285, RI060_16680, RI060_39360.
- Trinitrotoluene <=> 4-Hydroxylamino-2,6-dinitrotoluene. Trinitrotoluene + 2 NADPH + 2 H+ <=> 4-Hydroxylamino-2,6-dinitrotoluene + 2 NADP+ + H2O (R08014, EC 1.-.-.-). Catalysed by N-ethylmaleimide reductase: RI060_03980, RI060_25470.
- 2,4-Diamino-6-nitrotoluene <=> 2,4-Diamino-6-hydroxylaminotoluene (R08034, EC 1.12.99.6). Catalysed by hydrogenase large subunit: RI060_39395; hydrogenase small subunit: RI060_39390.
- Trinitrotoluene <=> 4-Hydroxylamino-2,6-dinitrotoluene. Trinitrotoluene + 2 NADH + 2 H+ <=> 4-Hydroxylamino-2,6-dinitrotoluene + 2 NAD+ + H2O (R08017, EC 1.-.-.-). Catalysed by N-ethylmaleimide reductase: RI060_03980, RI060_25470.
- Trinitrotoluene <=> 2-Hydroxylamino-4,6-dinitrotoluene. Trinitrotoluene + 2 NADH + 2 H+ <=> 2-Hydroxylamino-4,6-dinitrotoluene + 2 NAD+ + H2O (R08042, EC 1.-.-.-). Catalysed by N-ethylmaleimide reductase: RI060_03980, RI060_25470.
- 5-Fluoromuconolactone <=> 2-Maleylacetate. 5-Fluoromuconolactone + H2O <=> 2-Maleylacetate + Hydrofluoric acid (R08120, EC 3.1.1.45). Catalysed by carboxymethylenebutenolidase: RI060_41355.
- 4-Fluoromuconolactone <=> 2-Maleylacetate. 4-Fluoromuconolactone + H2O <=> 2-Maleylacetate + Hydrofluoric acid (R08121, EC 3.1.1.45). Catalysed by carboxymethylenebutenolidase: RI060_41355.
- L-Fucose <=> L-Fucono-1,5-lactone. L-Fucose + NAD+ <=> L-Fucono-1,5-lactone + NADH + H+ (R08926, EC 1.1.1.122). Catalysed by D-threo-aldose 1-dehydrogenase: RI060_04235.
- L-Fucono-1,5-lactone <=> L-Fuconate. L-Fucono-1,5-lactone + H2O <=> L-Fuconate (R10689, EC 3.1.1.120). Catalysed by L-fucono-1,5-lactonase: RI060_04225.
- L-Fuconate <=> 2-Dehydro-3-deoxy-L-fuconate. L-Fuconate <=> 2-Dehydro-3-deoxy-L-fuconate + H2O (R03688, EC 4.2.1.68). Catalysed by L-fuconate dehydratase: RI060_04245.
- 2,3,5-Trichlorodienelactone <=> 2,3,5-Trichloromaleylacetate. 2,3,5-Trichlorodienelactone + H2O <=> 2,3,5-Trichloromaleylacetate (R09136, EC 3.1.1.45). Catalysed by carboxymethylenebutenolidase: RI060_41355.
- 2,3,5-Trichloromaleylacetate <=> 2,4-Dichloro-3-oxoadipate. 2,3,5-Trichloromaleylacetate + 2 NADH + 2 H+ <=> 2,4-Dichloro-3-oxoadipate + 2 NAD+ + Hydrochloric acid (R09137, EC 1.3.1.32). Catalysed by maleylacetate reductase: RI060_06600.
- 2,3,5-Trichloromaleylacetate <=> 2,4-Dichloro-3-oxoadipate. 2,3,5-Trichloromaleylacetate + 2 NADPH + 2 H+ <=> 2,4-Dichloro-3-oxoadipate + 2 NADP+ + Hydrochloric acid (R09138, EC 1.3.1.32). Catalysed by maleylacetate reductase: RI060_06600.
- 3-Chloro-2-methyldienelactone <=> 3-Chloro-2-methylmaleylacetate. 3-Chloro-2-methyldienelactone + H2O <=> 3-Chloro-2-methylmaleylacetate (R09220, EC 3.1.1.45). Catalysed by carboxymethylenebutenolidase: RI060_41355.
- 2-Chloro-5-methyl-cis-dienelactone <=> 2-Chloro-5-methylmaleylacetate. 2-Chloro-5-methyl-cis-dienelactone + H2O <=> 2-Chloro-5-methylmaleylacetate (R09222, EC 3.1.1.45). Catalysed by carboxymethylenebutenolidase: RI060_41355.
- 2-Chloro-5-methylmaleylacetate <=> 5-Methylmaleylacetate. 2-Chloro-5-methylmaleylacetate + NADH + H+ <=> 5-Methylmaleylacetate + NAD+ + Hydrochloric acid (R09223, EC 1.3.1.32). Catalysed by maleylacetate reductase: RI060_06600.
- 5-Methylmaleylacetate <=> 2-Methyl-3-oxoadipate. 5-Methylmaleylacetate + NADH + H+ <=> 2-Methyl-3-oxoadipate + NAD+ (R09224, EC 1.3.1.32). Catalysed by maleylacetate reductase: RI060_06600.
- 1D-chiro-Inositol <=> 1-Keto-D-chiro-inositol. 1D-chiro-Inositol + NAD+ <=> 1-Keto-D-chiro-inositol + NADH + H+ (R09951, EC 1.1.1.369). Catalysed by myo-inositol 2-dehydrogenase / D-chiro-inositol 1-dehydrogenase: RI060_01980, RI060_05300, RI060_05315, RI060_07825, RI060_42060.
- Methanesulfonic acid <=> Sulfite. Methanesulfonic acid + Reduced FMN + Oxygen <=> FMN + Sulfite + H2O + Formaldehyde (R10206, EC 1.14.14.34, 1.14.14.5). Catalysed by FMN reductase: ssuE (RI060_01785); alkanesulfonate monooxygenase: RI060_01755, RI060_01775, RI060_40255.
- 3,24-Dioxocholest-4-en-26-oyl-CoA <=> 3-Oxochol-4-en-24-oyl-CoA. 3,24-Dioxocholest-4-en-26-oyl-CoA + CoA <=> 3-Oxochol-4-en-24-oyl-CoA + Propanoyl-CoA (R13467, EC 2.3.1.16). Catalysed by acetyl-CoA acyltransferase: RI060_03550, RI060_29990, RI060_31895, RI060_09455, RI060_35940.
- 3,22-Dioxochol-4-en-24-oyl-CoA <=> 3-Oxopregnene-20-carboxyl-CoA. 3,22-Dioxochol-4-en-24-oyl-CoA + CoA <=> 3-Oxopregnene-20-carboxyl-CoA + Acetyl-CoA (R13471, EC 2.3.1.16). Catalysed by acetyl-CoA acyltransferase: RI060_03550, RI060_29990, RI060_31895, RI060_09455, RI060_35940.
- 3-Oxo-4,17-pregnadiene-20-carboxyl-CoA <=> 17-Hydroxy-3-oxo-4-pregnene-20-carboxyl-CoA. 3-Oxo-4,17-pregnadiene-20-carboxyl-CoA + H2O <=> 17-Hydroxy-3-oxo-4-pregnene-20-carboxyl-CoA (R13473, EC 4.2.1.-). Catalysed by 3-oxo-4,17-pregnadiene-20-carboxyl-CoA hydratase alpha subunit: RI060_21760; 3-oxo-4,17-pregnadiene-20-carboxyl-CoA hydratase beta subunit: RI060_21765.
- 17-Hydroxy-3-oxo-4-pregnene-20-carboxyl-CoA <=> Androstenedione. 17-Hydroxy-3-oxo-4-pregnene-20-carboxyl-CoA <=> Androstenedione + Propanoyl-CoA (R13474, EC 4.1.3.-). Catalysed by 17-hydroxy-3-oxo-4-pregnene-20-carboxyl-CoA lyase: RI060_21770.
- 3-[(3aS,4S,5R,7aS)-5-Hydroxy-7a-methyl-1-oxooctahydro-1H-inden-4-yl]-3-oxopropanoyl-CoA <=> (3aS,4S,5R,7aS)-5-Hydroxy-7a-methyl-1-oxooctahydro-1H-indene-4-carboxyl-CoA + Acetyl-CoA. 3-[(3aS,4S,5R,7aS)-5-Hydroxy-7a-methyl-1-oxooctahydro-1H-inden-4-yl]-3-oxopropanoyl-CoA + CoA <=> (3aS,4S,5R,7aS)-5-Hydroxy-7a-methyl-1-oxooctahydro-1H-indene-4-carboxyl-CoA + Acetyl-CoA (R13479, EC 2.3.1.16). Catalysed by acetyl-CoA acyltransferase: RI060_03550, RI060_29990, RI060_31895, RI060_09455, RI060_35940.
- 9-Carboxy-6-methyl-3,7-dioxononanoyl-CoA <=> 7-Carboxy-4-methyl-5-oxoheptanoyl-CoA. 9-Carboxy-6-methyl-3,7-dioxononanoyl-CoA + CoA <=> 7-Carboxy-4-methyl-5-oxoheptanoyl-CoA + Acetyl-CoA (R13483, EC 2.3.1.16). Catalysed by acetyl-CoA acyltransferase: RI060_03550, RI060_29990, RI060_31895, RI060_09455, RI060_35940.

Other genes on the map:
- RI060_04900: 2Fe-2S iron-sulfur cluster-binding protein [K04755]
- sfnG (RI060_01795): dimethyl sulfone monooxygenase SfnG [K17228; EC 1.14.14.35]

Modules complete in this genome:
- Ectoine biosynthesis, aspartate => ectoine (M00033)
- Pentose phosphate pathway (Pentose phosphate cycle) (M00004)
- Pentose phosphate pathway, oxidative phase, glucose-6P => ribulose-5P (M00006)
- Pentose phosphate pathway, non-oxidative phase, fructose-6P => ribose-5P (M00007)
- Assimilatory sulfate reduction, sulfate => H2S (M00176)
- Phosphate acetyltransferase-acetate kinase pathway, acetyl-CoA => acetate (M00579)
- CAM (Crassulacean acid metabolism), dark (M00168)

Related pathways:
- Glycolysis / Gluconeogenesis; Citrate cycle (TCA cycle); Pentose phosphate pathway; Pentose and glucuronate interconversions; Fructose and mannose metabolism; Ascorbate and aldarate metabolism; Purine metabolism; Glycine, serine and threonine metabolism; Lysine biosynthesis; Lysine degradation; Tyrosine metabolism; Phenylalanine metabolism; Chlorocyclohexane and chlorobenzene degradation; Benzoate degradation; Fluorobenzoate degradation; Phosphonate and phosphinate metabolism; Inositol phosphate metabolism; Pyruvate metabolism; Xylene degradation; Toluene degradation; Chloroalkane and chloroalkene degradation; Naphthalene degradation; Aminobenzoate degradation; Glyoxylate and dicarboxylate metabolism; Nitrotoluene degradation; Styrene degradation; Methane metabolism; Carbon fixation by Calvin cycle; Other carbon fixation pathways; Vitamin B6 metabolism; Nicotinate and nicotinamide metabolism; Limonene degradation; Pinene, camphor and geraniol degradation; Nitrogen metabolism; Sulfur metabolism; Caprolactam degradation; Steroid degradation
